Gut microbiome atlas model msp_0193: Alanine, aspartate and glutamate metabolism
Organism: [Clostridium] scindens 1 (metagenomic species pangenome msp_0193)
14 reactions.
The model file names no subsystems; reactions are grouped by the subsystem or pathway that their identifiers have in BiGG, VMH, KEGG or MetaCyc, so a group may be only a fragment of its pathway.

1. L-Glutamate:NAD+ oxidoreductase (deaminating), EC 1.4.1.2, 1.4.1.3, 1.4.1.4
   NADH + NH3 + 2-Oxoglutarate + H+ → H2O + NAD + L-Glutamate  (cytosol)

2. L-Glutamate:ammonia ligase (ADP-forming), EC 6.3.1.2
   ATP + NH3 + L-Glutamate → ADP + Phosphate + L-Glutamine + H+  (cytosol)

3. L-Glutamate:NADP+ oxidoreductase (transaminating), EC 1.4.1.13
   NADPH + 2-Oxoglutarate + L-Glutamine + H+ → NADP + 2 L-Glutamate  (cytosol)

4. L-Aspartate:2-oxoglutarate aminotransferase, EC 2.6.1.1
   2-Oxoglutarate + L-Aspartate ⇌ L-Glutamate + Oxaloacetate  (cytosol)

5. 4-Aminobutanoate:2-oxoglutarate aminotransferase, EC 2.6.1.19
   2-Oxoglutarate + GABA ⇌ L-Glutamate + 4-Oxobutanoate  (cytosol)

6. L-Glutamine amidohydrolase, EC 3.5.1.2, 3.5.1.38, 6.3.5.5
   H2O + L-Glutamine → NH3 + L-Glutamate  (cytosol)

7. L-Glutamine:D-fructose-6-phosphate aminotransferase (hexose, EC 2.6.1.16
   L-Glutamine + D-fructose-6-phosphate → L-Glutamate + D-Glucosamine phosphate  (cytosol)

8. L-Glutamate:NADP+ oxidoreductase (deaminating), EC 1.4.1.3, 1.4.1.4
   NADPH + NH3 + 2-Oxoglutarate + H+ → H2O + NADP + L-Glutamate  (cytosol)

9. L-Alanine:NAD+ oxidoreductase (deaminating), EC 1.4.1.1
   NADH + NH3 + Pyruvate + H+ → H2O + NAD + L-Alanine  (cytosol)

10. L-Aspartic acid:oxygen oxidoreductase (deaminating), EC 1.4.3.2, 1.4.3.16
   H2O + O2 + L-Aspartate → NH3 + H2O2 + Oxaloacetate  (cytosol)

11. L-Aspartate:ammonia ligase (AMP-forming), EC 6.3.1.1
   ATP + NH3 + L-Aspartate → PPi + AMP + L-Asparagine  (cytosol)

12. L-Asparagine amidohydrolase, EC 3.5.1.1, 3.5.1.38
   H2O + L-Asparagine → NH3 + L-Aspartate  (cytosol)

13. L-Citrulline:L-aspartate ligase (AMP-forming), EC 6.3.4.5
   ATP + L-Aspartate + Citrulline ⇌ PPi + AMP + L-Argininosuccinate  (cytosol)

14. N-(L-Argininosuccinate) arginie-lyase, EC 4.3.2.1
   L-Argininosuccinate → L-Arginine + Fumarate  (cytosol)